# Quorum sensing - Cereibacter sphaeroides ATCC 17025
KEGG pathway rsq02024
Organism: Cereibacter sphaeroides ATCC 17025 (Prokaryotes > Bacteria > Alphaproteobacteria > Cereibacter)
Genes are placed on KEGG's reference pathway by orthology. The organism may not use every step.
Class: Cellular Processes > Cellular community - prokaryotes

Interactions and regulation (reference wiring, genes placed by orthology)
- Key: -> activation, -| inhibition, => induced expression, =| repressed expression, --- binding, -+- dissociation, ..> indirect effect, -/- lost interaction, ... state change.
- Rsph17025_3681 [qseC] -> Rsph17025_3680 [qseB]; Rsph17025_3787 [kdpE] (phosphorylation)
- Rsph17025_3179 [crp] => Rsph17025_3152 [zur]

Genes
- Rsph17025_1493: RNA-binding protein Hfq [K03666]
- Rsph17025_3101: anthranilate synthase, component I [K01657; EC 4.1.3.27]
- Rsph17025_3099: anthranilate synthase, component II [K01658; EC 4.1.3.27]
- Rsph17025_1101: 3-deoxy-D-arabinoheptulosonate-7-phosphate synthase [K01626; EC 2.5.1.54]
- Rsph17025_3681: hypothetical protein [K07645; EC 2.7.13.3]
- Rsph17025_3680: histidine kinase A domain protein [K07666]
- Rsph17025_3787: Transposase and inactivated derivatives-like protein [K07667]
- Rsph17025_1708: transcriptional regulator, LuxR family [K07782]
- Rsph17025_2508: response regulator receiver protein [K07782]
- Rsph17025_1707: Autoinducer-binding domain protein [K07782]
- Rsph17025_4185: hypothetical protein [K07782]
- Rsph17025_0950: extracellular solute-binding protein, family 1 [K02055]
- Rsph17025_0667: Spermidine/putrescine-binding periplasmic protein-like protein [K02055]
- Rsph17025_3636: hypothetical protein [K02055]
- Rsph17025_1330: Spermidine/putrescine-binding periplasmic protein-like protein [K02055]
- Rsph17025_0948: binding-protein-dependent transport systems inner membrane component [K02053]
- Rsph17025_0669: binding-protein-dependent transport systems inner membrane component [K02053]
- Rsph17025_3634: binding-protein-dependent transport systems inner membrane component [K02053]
- Rsph17025_0949: binding-protein-dependent transport systems inner membrane component [K02054]
- Rsph17025_0668: binding-protein-dependent transport systems inner membrane component [K02054]
- Rsph17025_3635: hypothetical protein [K02054]
- Rsph17025_0947: ABC transporter related [K02052]
- Rsph17025_0666: spermidine/putrescine ABC transporter ATPase subunit [K02052]
- Rsph17025_3637: hypothetical protein [K02052]
- Rsph17025_0926: Extracellular ligand-binding receptor [K01999]
- Rsph17025_2721: ABC-type branched-chain amino acid transport systems periplasmic component-like protein [K01999]
- Rsph17025_3268: hypothetical protein [K01999]
- Rsph17025_3292: hypothetical protein [K01999]
- Rsph17025_2221: ABC-type branched-chain amino acid transport systems periplasmic component-like protein [K01999]
- Rsph17025_3901: inner-membrane translocator [K01999]
- Rsph17025_0923: inner-membrane translocator [K01997]
- Rsph17025_3269: inner-membrane translocator [K01997]
- Rsph17025_3289: hypothetical protein [K01997]
- Rsph17025_2219: inner-membrane translocator [K01997]
- Rsph17025_3902: ABC-type branched-chain amino acid transport system permease component-like protein [K01997]
- Rsph17025_0922: inner-membrane translocator [K01998]
- Rsph17025_2220: inner-membrane translocator [K01998]
- Rsph17025_3270: ABC transporter related [K01998]
- Rsph17025_3288: hypothetical protein [K01998]
- Rsph17025_2719: inner-membrane translocator [K01998]
- Rsph17025_0925: ABC transporter related [K01995]
- Rsph17025_2718: ABC transporter related [K01995]
- Rsph17025_3271: ABC transporter related [K01995]
- Rsph17025_3291: ABC-type branched-chain amino acid transport systems periplasmic component-like protein [K01995]
- Rsph17025_2218: ABC transporter related [K01995]
- Rsph17025_0924: ABC transporter related [K01996]
- Rsph17025_2222: ABC transporter related [K01996]
- Rsph17025_3272: hypothetical protein [K01996]
- Rsph17025_3290: ABC transporter related [K01996]
- Rsph17025_2717: ABC transporter related [K01996]
- Rsph17025_2217: AMP-dependent synthetase and ligase [K01897; EC 6.2.1.3]
- Rsph17025_2837: AMP-dependent synthetase and ligase [K01897; EC 6.2.1.3]
- Rsph17025_3179: hypothetical protein [K10914]
- Rsph17025_3152: ABC-type uncharacterized transport systems ATPase components-like protein [K09823]
- Rsph17025_3129: GTP cyclohydrolase II [K01497; EC 3.5.4.25]
- Rsph17025_0844: 5-amino-6-(5-phosphoribosylamino)uracil reductase / diaminohydroxyphosphoribosylaminopyrimidine deaminase [K11752; EC 3.5.4.26, 1.1.1.193]
- Rsph17025_2890: extracellular solute-binding protein, family 5 [K15580]
- Rsph17025_2889: Alkaline phosphatase [K15581]
- Rsph17025_2888: binding-protein-dependent transport systems inner membrane component [K15582]
- Rsph17025_2887: ABC transporter related [K10823]
- Rsph17025_0372: extracellular solute-binding protein, family 5 [K02035]
- Rsph17025_1506: extracellular solute-binding protein, family 5 [K02035]
- Rsph17025_2843: extracellular solute-binding protein, family 5 [K02035]
- Rsph17025_2844: extracellular solute-binding protein, family 5 [K02035]
- Rsph17025_2156: extracellular solute-binding protein, family 5 [K02035]
- Rsph17025_3275: hypothetical protein [K02035]
- Rsph17025_0373: binding-protein-dependent transport systems inner membrane component [K02033]
- Rsph17025_3276: binding-protein-dependent transport systems inner membrane component [K02033]
- Rsph17025_2845: binding-protein-dependent transport systems inner membrane component [K02033]
- Rsph17025_2157: binding-protein-dependent transport systems inner membrane component [K02033]
- Rsph17025_0374: binding-protein-dependent transport systems inner membrane component [K02034]
- Rsph17025_3277: hypothetical protein [K02034]
- Rsph17025_2846: binding-protein-dependent transport systems inner membrane component [K02034]
- Rsph17025_2158: binding-protein-dependent transport systems inner membrane component [K02034]
- Rsph17025_3273: Acetamidase/Formamidase [K02031]
- Rsph17025_0375: ABC transporter related [K02031]
- Rsph17025_2847: ABC transporter related [K02031]
- Rsph17025_2159: oligopeptide/dipeptide ABC transporter, ATPase subunit [K02031]
- Rsph17025_0376: ABC transporter related [K02032]
- Rsph17025_2869: protein translocase subunit yidC [K03217]
- Rsph17025_2548: protein translocase subunit secE/sec61 gamma [K03073]
- Rsph17025_0874: protein translocase subunit secG [K03075]
- Rsph17025_2514: protein translocase subunit secY/sec61 alpha [K03076]
- Rsph17025_0455: protein translocase subunit yajC [K03210]
- Rsph17025_2761: protein translocase subunit secA [K03070; EC 7.4.2.8]
- Rsph17025_0632: signal recognition particle-docking protein FtsY [K03110]
- Rsph17025_2674: protein translocase subunit secB [K03071]
- Rsph17025_0176: signal recognition particle subunit FFH/SRP54 (srp54) [K03106; EC 3.6.5.4]
